One subsystem of KBase model GCF_000503895.1, a genome-scale metabolic model of Hyphomicrobium nitrativorans NL23: 11 reactions and 11 genes.
The model file names no subsystems; reactions are grouped by the subsystem or pathway that their identifiers have in BiGG, VMH, KEGG or MetaCyc, so a group may be only a fragment of its pathway.

1. (S)-malate:NAD+ oxidoreductase, EC 1.1.1.299, 1.1.1.37
   NAD + L-Malate <-> NADH + Oxaloacetate + H+  (cytosol)
   Genes: W911_RS02235
   KEGG R00342

2. acetyl-CoA:oxaloacetate C-acetyltransferase (thioester-hydrolysing), EC 2.3.3.1, 2.3.3.16, 2.3.3.3
   H2O + Acetyl-CoA + Oxaloacetate -> CoA + H+ + Citrate  (cytosol)
   Genes: W911_RS10875
   KEGG R00351

3. citrate hydro-lyase (cis-aconitate-forming), EC 4.2.1.3, 4.2.1.4
   Citrate <-> H2O + cis-Aconitate  (cytosol)
   Genes: W911_RS01765
   KEGG R01325

4. isocitrate hydro-lyase (cis-aconitate-forming), EC 4.2.1.3
   Isocitrate <-> H2O + cis-Aconitate  (cytosol)
   Genes: W911_RS01765
   KEGG R01900

5. Succinate:CoA ligase (ADP-forming), EC 6.2.1.5
   ATP + CoA + Succinate <-> ADP + Phosphate + Succinyl-CoA  (cytosol)
   Genes: W911_RS15385 and W911_RS15390 and W911_RS02240 and W911_RS02245
   KEGG R00405

6. succinyl-CoA:enzyme N6-(dihydrolipoyl)lysine S-succinyltransferase, EC 2.3.1.61
   Succinyl-CoA + Dihydrolipoamide <-> CoA + S-Succinyldihydrolipoamide  (cytosol)
   Genes: W911_RS02260
   KEGG R02570

7. 3-Carboxy-1-hydroxypropyl-ThPP:lipoamde, EC 1.2.4.2
   Lipoamide + 3-Carboxy-1-hydroxypropyl-ThPP <-> TPP + S-Succinyldihydrolipoamide  (cytosol)
   Genes: W911_RS02255
   KEGG R03316

8. 2-Oxoglutarate:Thiamin diphosphate 2-oxidoreductase(decarboxylating, EC 1.2.4.2
   2-Oxoglutarate + TPP + H+ -> CO2 + 3-Carboxy-1-hydroxypropyl-ThPP  (cytosol)
   Genes: W911_RS02255
   KEGG R00621

9. (S)-malate hydro-lyase (fumarate-forming), EC 4.2.1.2
   L-Malate <-> H2O + Fumarate  (cytosol)
   Genes: W911_RS15260
   KEGG R01082

10. Isocitrate:NADP+ oxidoreductase (decarboxylating), EC 1.1.1.42
   NADP + Isocitrate <-> NADPH + H+ + Oxalosuccinate  (cytosol)
   Genes: W911_RS11405
   KEGG R01899

11. oxalosuccinate carboxy-lyase (2-oxoglutarate-forming), EC 1.1.1.42, 4.1.1.-
   H+ + Oxalosuccinate -> CO2 + 2-Oxoglutarate  (cytosol)
   Genes: W911_RS11405
   KEGG R00268

Genes: W911_RS11405, W911_RS02255, W911_RS02260, W911_RS02235, W911_RS15385, W911_RS15390, W911_RS02240, W911_RS02245, W911_RS15260, W911_RS01765, W911_RS10875

Subsystem: Citrate cycle (TCA cycle)